A KEGG organism pathway
Organism: Porphyrobacter sp. ULC335 (Prokaryotes > Bacteria > Alphaproteobacteria > Porphyrobacter)
Genes are placed on KEGG's reference pathway by orthology. The organism may not use every step.
Only part of this genome's gene assignments is listed here.

[Reaction sequence 1 (genes listed for only part of it)]
Step 1: IMP => Xanthosine 5'-phosphate. Reaction R01130.
Step 2: Xanthosine 5'-phosphate => GMP. ATP + Xanthosine 5'-phosphate + Ammonia <=> AMP + Diphosphate + GMP (R01230, EC 6.3.5.2). Catalysed by GMP synthase (glutamine-hydrolysing): guaA (KVF90_03915). Alternatively: ATP + Xanthosine 5'-phosphate + L-Glutamine + H2O <=> AMP + Diphosphate + GMP + L-Glutamate (R01231, EC 6.3.5.2). Catalysed by GMP synthase (glutamine-hydrolysing): guaA.
Step 3: GMP <=> GDP. Reaction R00332.
Step 4: GDP <=> GTP. ATP + GDP <=> ADP + GTP (R00330, EC 2.7.4.6). Catalysed by nucleoside-diphosphate kinase: ndk (KVF90_14435).

[Reaction sequence 2 (genes listed for only part of it)]
Step 1: IMP => N6-(1,2-Dicarboxyethyl)-AMP. Reaction R01135.
Step 2: N6-(1,2-Dicarboxyethyl)-AMP => AMP. N6-(1,2-Dicarboxyethyl)-AMP <=> Fumarate + AMP (R01083, EC 4.3.2.2). Catalysed by adenylosuccinate lyase: purB (KVF90_13080).
Step 3: AMP <=> ADP. Reaction R00127 or R00333.
Step 4: ADP <=> ATP. ATP + NDP <=> ADP + Nucleoside triphosphate (R00331, EC 2.7.4.6). Catalysed by nucleoside-diphosphate kinase: ndk.

[Further reactions]
  5'-Phosphoribosyl-N-formylglycinamide => 2-(Formamido)-N1-(5'-phosphoribosyl)acetamidine. ATP + 5'-Phosphoribosyl-N-formylglycinamide + L-Glutamine + H2O <=> ADP + Orthophosphate + 2-(Formamido)-N1-(5'-phosphoribosyl)acetamidine + L-Glutamate (R04463, EC 6.3.5.3). Catalysed by phosphoribosylformylglycinamidine synthase subunit PurL: purL (KVF90_11125).
  2-(Formamido)-N1-(5'-phosphoribosyl)acetamidine => Aminoimidazole ribotide. ATP + 2-(Formamido)-N1-(5'-phosphoribosyl)acetamidine <=> ADP + Orthophosphate + Aminoimidazole ribotide (R04208, EC 6.3.3.1). Catalysed by phosphoribosylformylglycinamidine cyclo-ligase: purM (KVF90_14420).
  1-(5'-Phosphoribosyl)-5-amino-4-(N-succinocarboxamide)-imidazole <=> 1-(5'-Phosphoribosyl)-5-amino-4-imidazolecarboxamide. 1-(5'-Phosphoribosyl)-5-amino-4-(N-succinocarboxamide)-imidazole <=> Fumarate + 1-(5'-Phosphoribosyl)-5-amino-4-imidazolecarboxamide (R04559, EC 4.3.2.2). Catalysed by adenylosuccinate lyase: purB.
  dADP <=> dATP. ATP + dADP <=> ADP + dATP (R01137, EC 2.7.4.6). Catalysed by nucleoside-diphosphate kinase: ndk.
  ATP => AMP. ATP + H2O <=> AMP + Diphosphate (R00087, EC 3.6.1.9). Catalysed by nucleoside triphosphate diphosphatase: mazG (KVF90_11825).
  dGDP <=> dGTP. ATP + dGDP <=> ADP + dGTP (R01857, EC 2.7.4.6). Catalysed by nucleoside-diphosphate kinase: ndk.
  N6-Succino-2-amino-2'-deoxyadenylate => dZMP. N6-Succino-2-amino-2'-deoxyadenylate <=> dZMP + Fumarate (R12851, EC 4.3.2.2). Catalysed by adenylosuccinate lyase: purB.
  dZDP => dZTP. dZDP + ATP <=> dZTP + ADP (R12853, EC 2.7.4.6). Catalysed by nucleoside-diphosphate kinase: ndk.
  GTP => GMP. GTP + H2O <=> GMP + Diphosphate (R00426, EC 3.6.1.9). Catalysed by nucleoside triphosphate diphosphatase: mazG.
  IDP <=> ITP. ATP + IDP <=> ADP + ITP (R00722, EC 2.7.4.6). Catalysed by nucleoside-diphosphate kinase: ndk.
  ITP => IMP. ITP + H2O <=> IMP + Diphosphate (R00720, EC 3.6.1.66, 3.6.1.8). Catalysed by nucleoside triphosphate diphosphatase: mazG.
  dIDP <=> dITP. ATP + dIDP <=> ADP + dITP (R03530, EC 2.7.4.6). Catalysed by nucleoside-diphosphate kinase: ndk.

This pathway is Purine metabolism - Porphyrobacter sp. ULC335.
KEGG pathway poru00230
Class: Metabolism > Nucleotide metabolism

[Modules complete in this genome]
  De novo purine biosynthesis, PRPP + glutamine => IMP (M00048)
